Pyruvate metabolism in Lactobacillus frumenti DSM 13145
Subsystem of EMBL GEMs Lactobacillus frumenti DSM 13145, a genome-scale metabolic model of Lactobacillus frumenti DSM 13145. It holds 8 reactions and 7 genes.
The model file names no subsystems; reactions are grouped by the subsystem or pathway that their identifiers have in BiGG, VMH, KEGG or MetaCyc, so a group may be only a fragment of its pathway.

- Acetate + ATP <-> Acetyl phosphate + ADP in the cytosol. Acetate kinase (EC 2.7.2.15), encoded by WP_057747857.1.
- Acetyl-CoA + Phosphate <-> Acetyl phosphate + Coenzyme A in the cytosol. Phosphotransacetylase (EC 2.3.1.8), encoded by WP_057748621.1.
- Acetol + H+ + Nicotinamide adenine dinucleotide phosphate - reduced -> (S)-Propane-1,2-diol + Nicotinamide adenine dinucleotide phosphate in the cytosol. Aldose reductase (acetol), no gene assigned.
- L-Lactate <-> D-Lactate in the cytosol. Lactate racemase (EC 5.1.2.1), no gene assigned.
- D-Lactate + Nicotinamide adenine dinucleotide <-> H+ + Nicotinamide adenine dinucleotide - reduced + Pyruvate in the cytosol. D-lactate dehydrogenase (EC 1.1.1.28), encoded by WP_057748982.1.
- Acetaldehyde + Coenzyme A + Nicotinamide adenine dinucleotide <-> Acetyl-CoA + H+ + Nicotinamide adenine dinucleotide - reduced in the cytosol. Acetaldehyde dehydrogenase (acetylating) (EC 1.2.1.10), encoded by WP_057748433.1.
- Acetaldehyde + H+ + Nicotinamide adenine dinucleotide - reduced -> Ethanol + Nicotinamide adenine dinucleotide in the cytosol. Alcohol dehydrogenase  reverse rxn  acetaldehyde   ethanol (EC 1.1.1.71), encoded by WP_057749129.1 or WP_057751087.1.
- Ethanol + Nicotinamide adenine dinucleotide <-> Acetaldehyde + H+ + Nicotinamide adenine dinucleotide - reduced in the cytosol. Alcohol dehydrogenase (ethanol) (EC 1.1.1.71), encoded by WP_057749129.1 or WP_057749216.1 or WP_057751087.1.

Genes: WP_057748433.1, WP_057747857.1, WP_057749129.1, WP_057751087.1, WP_057749216.1, WP_057748982.1, WP_057748621.1